One subsystem of Path2Models BMID000000141285, a genome-scale metabolic model of Escherichia coli O9:H4 (strain HS): 35 reactions and 27 genes.
The model assigns no subsystems; reactions are grouped by the KEGG pathway of their KEGG reaction, so a group may be only a fragment of its pathway. Arrows are two-way because the pipeline did not curate directions.

- H(+) + palmitoyl-CoA + FAD <=> H(+) + FADH2 + (E)-hexadec-2-enoyl-CoA in the intracellular. Palmitoyl-CoA:oxygen 2-oxidoreductase (EC 1.3.3.6, 1.3.8.7, 1.3.8.8, 1.3.8.9, 1.3.99.-, 1.3.99.13, 1.3.99.3), encoded by EcHS_A0249.
- H2O + (E)-hexadec-2-enoyl-CoA <=> (S)-3-hydroxypalmitoyl-CoA in the intracellular. (S)-3-Hydroxyhexadecanoyl-CoA hydro-lyase (EC 4.2.1.17, 4.2.1.74), encoded by EcHS_A1480 or EcHS_A2492 or EcHS_A4069.
- H(+) + NADH(2-) + 3-oxopalmitoyl-CoA(4-) <=> NAD(+) + (S)-3-hydroxypalmitoyl-CoA in the intracellular. (S)-3-Hydroxyhexadecanoyl-CoA:NAD+ oxidoreductase (EC 1.1.1.211, 1.1.1.35), encoded by EcHS_A2492 or EcHS_A4069.
- H(+) + NADH(2-) + acetoacetyl-CoA(4-) <=> (S)-3-hydroxybutanoyl-CoA(4-) + NAD(+) in the intracellular. (S)-3-Hydroxybutanoyl-CoA:NAD+ oxidoreductase (EC 1.1.1.157, 1.1.1.211, 1.1.1.35), encoded by EcHS_A2492 or EcHS_A4069 or EcHS_A1482.
- H2O + crotonoyl-CoA(4-) <=> (S)-3-hydroxybutanoyl-CoA(4-) in the intracellular. (S)-3-Hydroxybutanoyl-CoA hydro-lyase (EC 4.2.1.-, 4.2.1.116, 4.2.1.17, 4.2.1.55), encoded by EcHS_A1480 or EcHS_A2492 or EcHS_A4069 or MetaCyc_GHHI_1467_MONOMER or MetaCyc_GHHI_1473_MONOMER or MetaCyc_GHHI_4444_MONOMER.
- (R)-3-hydroxybutanoyl-CoA(4-) <=> (S)-3-hydroxybutanoyl-CoA(4-) in the intracellular. (S)-3-Hydroxybutanoyl-CoA 3-epimerase (EC 5.1.2.3), encoded by EcHS_A2492 or EcHS_A4069.
- H(+) + NADH(2-) + 3-oxohexanoyl-CoA <=> (S)-3-hydroxyhexanoyl-CoA + NAD(+) in the intracellular. (S)-hydroxyhexanoyl-CoA:NAD+ oxidoreductase (EC 1.1.1.211, 1.1.1.35), encoded by EcHS_A2492 or EcHS_A4069.
- H2O + trans-hex-2-enoyl-CoA <=> (S)-3-hydroxyhexanoyl-CoA in the intracellular. (S)-Hydroxyhexanoyl-CoA hydro-lyase (EC 4.2.1.-, 4.2.1.17, 4.2.1.74), encoded by EcHS_A1480 or EcHS_A2492 or EcHS_A4069.
- H(+) + NADH(2-) + 3-oxooctanoyl-CoA <=> (S)-3-hydroxyoctanoyl-CoA + NAD(+) in the intracellular. (S)-hydroxyoctanoyl-CoA:NAD+ oxidoreductase (EC 1.1.1.211, 1.1.1.35), encoded by EcHS_A2492 or EcHS_A4069.
- H2O + trans-oct-2-enoyl-CoA <=> (S)-3-hydroxyoctanoyl-CoA in the intracellular. (S)-Hydroxyoctanoyl-CoA hydro-lyase (EC 4.2.1.17, 4.2.1.74), encoded by EcHS_A1480 or EcHS_A2492 or EcHS_A4069.
- H(+) + NADH(2-) + 3-oxodecanoyl-CoA <=> (S)-3-hydroxydecanoyl-CoA + NAD(+) in the intracellular. (S)-hydroxydecanoyl-CoA:NAD+ oxidoreductase (EC 1.1.1.211, 1.1.1.35), encoded by EcHS_A2492 or EcHS_A4069.
- H2O + trans-dec-2-enoyl-CoA <=> (S)-3-hydroxydecanoyl-CoA in the intracellular. (S)-Hydroxydecanoyl-CoA hydro-lyase (EC 4.2.1.17, 4.2.1.74), encoded by EcHS_A1480 or EcHS_A2492 or EcHS_A4069 or MetaCyc_GHHI_1467_MONOMER or MetaCyc_GHHI_1473_MONOMER or MetaCyc_GHHI_4444_MONOMER.
- H(+) + NADH(2-) + 3-oxolauroyl-CoA <=> (S)-3-hydroxylauroyl-CoA + NAD(+) in the intracellular. (S)-3-hydroxydodecanoyl-CoA:NAD+ oxidoreductase (EC 1.1.1.211, 1.1.1.35), encoded by EcHS_A2492 or EcHS_A4069.
- H2O + trans-dodec-2-enoyl-CoA(4-) <=> (S)-3-hydroxylauroyl-CoA in the intracellular. (S)-3-Hydroxydodecanoyl-CoA hydro-lyase (EC 4.2.1.17, 4.2.1.74), encoded by EcHS_A1480 or EcHS_A2492 or EcHS_A4069.
- H(+) + NADH(2-) + aldehyde <=> NAD(+) + a primary alcohol in the intracellular. primary_alcohol:NAD+ oxidoreductase (EC 1.1.1.1, 1.1.1.71), encoded by EcHS_A0421 or EcHS_A1350 or EcHS_A1563 or EcHS_A3794 or MetaCyc_GHHI_1554_MONOMER or MetaCyc_GHHI_3181_MONOMER or MetaCyc_GHHI_419_MONOMER or MetaCyc_GHHI_1341_MONOMER or MetaCyc_GHHI_3790_MONOMER.
- H(+) + NADH(2-) + 3-oxotetradecanoyl-CoA <=> (S)-3-hydroxytetradecanoyl-CoA + NAD(+) in the intracellular. (S)-3-Hydroxytetradecanoyl-CoA:NAD+ oxidoreductase (EC 1.1.1.211, 1.1.1.35), encoded by EcHS_A2492 or EcHS_A4069.
- H2O + trans-tetradec-2-enoyl-CoA <=> (S)-3-hydroxytetradecanoyl-CoA in the intracellular. (S)-3-Hydroxytetradecanoyl-CoA hydro-lyase (EC 4.2.1.17, 4.2.1.74), encoded by EcHS_A1480 or EcHS_A2492 or EcHS_A4069.
- H(+) + 2 a reduced rubredoxin + NAD(+) <=> NADH(2-) + 2 an oxidized rubredoxin in the intracellular. rubredoxin:NAD+ oxidoreductase (EC 1.18.1.1, 1.18.1.3, 1.18.1.4), encoded by EcHS_A2694.
- H2O + aldehyde + NAD(+) <=> 2 H(+) + NADH(2-) + fatty acid anion in the intracellular. Aldehyde:NAD+ oxidoreductase (EC 1.2.1.3, 1.2.1.5), encoded by MetaCyc_GHHI_1467_MONOMER or MetaCyc_GHHI_3789_MONOMER.
- H(+) + FADH2 + trans-dec-2-enoyl-CoA <=> H(+) + decanoyl-CoA + FAD in the intracellular. Decanoyl-CoA:(acceptor) 2,3-oxidoreductase (EC 1.3.3.6, 1.3.8.7, 1.3.8.8, 1.3.99.-, 1.3.99.13, 1.3.99.3), encoded by EcHS_A0249.
- CoA + 3-oxolauroyl-CoA <=> acetyl-CoA(4-) + decanoyl-CoA in the intracellular. Decanoyl-CoA:acetyl-CoA C-acyltransferase (EC 2.3.1.155, 2.3.1.16, 2.3.1.9), encoded by EcHS_A2493 or EcHS_A4068.
- CoA + 3-oxohexanoyl-CoA <=> acetyl-CoA(4-) + butanoyl-CoA in the intracellular. butanoyl-CoA:acetyl-CoA C-butanoyltransferase (EC 2.3.1.155, 2.3.1.16, 2.3.1.9), encoded by EcHS_A2365 or EcHS_A2991 or EcHS_A2493 or EcHS_A4068.
- CoA + 3-oxooctanoyl-CoA <=> acetyl-CoA(4-) + hexanoyl-CoA in the intracellular. Hexanoyl-CoA:acetyl-CoA C-acyltransferase (EC 2.3.1.155, 2.3.1.16, 2.3.1.9), encoded by EcHS_A2493 or EcHS_A4068.
- CoA + 3-oxodecanoyl-CoA <=> acetyl-CoA(4-) + octanoyl-CoA(4-) in the intracellular. Octanoyl-CoA:acetyl-CoA C-acyltransferase (EC 2.3.1.155, 2.3.1.16, 2.3.1.9), encoded by EcHS_A2493 or EcHS_A4068.
- CoA + 3-oxotetradecanoyl-CoA <=> acetyl-CoA(4-) + lauroyl-CoA(4-) in the intracellular. Lauroyl-CoA:acetyl-CoA C-acyltransferase (EC 2.3.1.155, 2.3.1.16, 2.3.1.9), encoded by EcHS_A2493 or EcHS_A4068.
- CoA + 3-oxopalmitoyl-CoA(4-) <=> acetyl-CoA(4-) + myristoyl-CoA(4-) in the intracellular. myristoyl-CoA:acetylCoA C-myristoyltransferase (EC 2.3.1.155, 2.3.1.16, 2.3.1.9), encoded by EcHS_A2493 or EcHS_A4068.
- CoA + acetoacetyl-CoA(4-) <=> 2 acetyl-CoA(4-) in the intracellular. Acetyl-CoA:acetyl-CoA C-acetyltransferase (EC 2.3.1.16, 2.3.1.9), encoded by EcHS_A2365 or EcHS_A2991.
- H(+) + myristoyl-CoA(4-) + FAD <=> H(+) + FADH2 + trans-tetradec-2-enoyl-CoA in the intracellular. Tetradecanoyl-CoA:(acceptor) 2,3-oxidoreductase (EC 1.3.3.6, 1.3.8.7, 1.3.8.8, 1.3.8.9, 1.3.99.-, 1.3.99.13, 1.3.99.3), encoded by EcHS_A0249.
- H(+) + lauroyl-CoA(4-) + FAD <=> H(+) + FADH2 + trans-dodec-2-enoyl-CoA(4-) in the intracellular. Lauroyl-CoA:(acceptor) 2,3-oxidoreductase (EC 1.3.3.6, 1.3.8.7, 1.3.8.8, 1.3.99.-, 1.3.99.13, 1.3.99.3), encoded by EcHS_A0249.
- H(+) + octanoyl-CoA(4-) + FAD <=> H(+) + FADH2 + trans-oct-2-enoyl-CoA in the intracellular. Octanoyl-CoA:oxygen 2-oxidoreductase (EC 1.3.3.6, 1.3.8.7, 1.3.8.8, 1.3.99.-, 1.3.99.13, 1.3.99.3), encoded by EcHS_A0249.
- H(+) + FADH2 + trans-hex-2-enoyl-CoA <=> H(+) + hexanoyl-CoA + FAD in the intracellular. Hexanoyl-CoA:(acceptor) 2,3-oxidoreductase (EC 1.3.3.6, 1.3.8.1, 1.3.8.7, 1.3.8.8, 1.3.99.-, 1.3.99.13, 1.3.99.2, 1.3.99.3), encoded by EcHS_A0249.
- H(+) + crotonoyl-CoA(4-) + FADH2 <=> H(+) + butanoyl-CoA + FAD in the intracellular. Butanoyl-CoA:oxygen 2-oxidoreductase (EC 1.3.3.6, 1.3.8.1, 1.3.8.7, 1.3.99.-, 1.3.99.2, 1.3.99.3), encoded by EcHS_A0249.
- ATP + oleate + holo-[acyl-carrier protein] <=> diphosphate(3-) + AMP + acyl-[acyl-carrier protein] in the intracellular. Long-chain-fatty-acid:[acyl-carrier-protein] ligase (AMP-forming) (EC 6.2.1.20), encoded by EcHS_A2983.
- diphosphate(3-) + AMP + palmitoyl-CoA <=> palmitate + CoA + ATP in the intracellular. Palmitate:CoA ligase (AMP-forming) (EC 6.2.1.12, 6.2.1.3), encoded by EcHS_A1893 or MetaCyc_GHHI_379_MONOMER or MetaCyc_GHHI_3147_MONOMER.
- trans,cis-Lauro-2,6-dienoyl-CoA <=> cis,cis-3,6-Dodecadienoyl-CoA in the intracellular. cis,cis-3,6-Dodecadienoyl-CoA delta3-cis-delta2-trans-isomerase (EC 5.3.3.8), encoded by EcHS_A2492 or EcHS_A4069.

Subsystem: Fatty acid degradation